One subsystem of AGORA2 Enterococcus faecalis UAA943, a genome-scale metabolic model of Enterococcus faecalis UAA943, version 2.01: 20 reactions and 24 genes.

1. acetaldehyde dehydrogenase (acetylating), EC 1.2.1.10
   Acetaldehyde + CoA + NAD+ <=> Acetyl-CoA + H+ + NADH  (cytosol)
   Genes: SCU_RS06855 or SCU_RS11070

2. Acetyl-CoA:carbon-dioxide ligase (ADP-forming), EC 6.4.1.2
   Acetyl-CoA + Carboxybiotin-carboxyl-carrier protein => Holocarboxylase (biotin covalent bound to Lys residue of apoC) + Malonyl-CoA  (cytosol)
   Genes: SCU_RS15585 and SCU_RS15580

3. Pyruvate-flavodoxin oxidoreductase (EC 1.2.7.-), EC 1.2.7.1
   Acetyl-CoA + CO2 + Reduced ferredoxin <=> CoA + Oxidized ferredoxin + H+ + Pyruvate  (cytosol)
   Genes: SCU_RS14350 or SCU_RS13130

4. D-Lactate Dehydrogenase, EC 1.1.1.28
   D-lactate + NAD+ <=> H+ + NADH + Pyruvate  (cytosol)
   Genes: SCU_RS08295

5. pyruvate formate lyase, EC 2.3.1.54
   CoA + Pyruvate => Acetyl-CoA + Formate  (cytosol)
   Genes: SCU_RS11015 or SCU_RS11010

6. phosphotransacetylase, EC 2.3.1.8
   Acetyl-CoA + phosphate <=> Acetyl phosphate + CoA  (cytosol)
   Genes: SCU_RS07130

7. acetate kinase, EC 2.7.2.1
   Acetate + ATP <=> Acetyl phosphate + ADP  (cytosol)
   Genes: SCU_RS12845

8. alcohol dehydrogenase (glycerol), EC 1.1.1.1
   D-Glyceraldehyde + H+ + NADH <=> Glycerol + NAD+  (cytosol)
   Genes: SCU_RS11115 or SCU_RS06855 or SCU_RS12305

9. alcohol dehydrogenase (butanol), EC 1.1.1.-
   butanol + NAD+ <=> Butanal + H+ + NADH  (cytosol)
   Genes: unknown gene and SCU_RS04395

10. Dihydroxyacetone phosphotransferase, EC 2.7.1.121
   glycerone + Phosphoenolpyruvate => Dihydroxyacetone phosphate + Pyruvate  (cytosol)
   Genes: SCU_RS10120 or SCU_RS10120 or SCU_RS10130 or SCU_RS10125

11. Methylglyoxal Synthase, EC 4.2.3.3
   Dihydroxyacetone phosphate => methylglyoxal + phosphate  (cytosol)
   Genes: SCU_RS07050

12. Lactoylglutathione Lyase, EC 4.4.1.5
   Reduced glutathione + methylglyoxal => (R)-S-lactoylglutathionate(1-)  (cytosol)
   Genes: SCU_RS09050

13. Hydroxyacylglutathione Hydrolase, EC 3.1.2.6
   H2O + (R)-S-lactoylglutathionate(1-) => Reduced glutathione + H+ + D-lactate  (cytosol)
   Genes: SCU_RS13935

14. D-Lactate dehydrogenase irreversible, EC 1.1.2.4, 1.1.2.5
   2 Ferricytochrome c + D-lactate => 2 Ferrocytochrome C + 2 H+ + Pyruvate  (cytosol)
   Genes: SCU_RS08295

15. D-lactate dehydrogenase, EC 1.1.2.4
   D-lactate + Ubiquinone-8 => Pyruvate + Ubiquinol-8  (cytosol)
   Genes: SCU_RS08295

16. Lactaldehyde Dehydrogenase, EC 1.2.1.22
   H2O + (S)-lactaldehyde + NAD+ => 2 H+ + L-lactate + NADH  (cytosol)
   Genes: SCU_RS04675

17. L-Lactate dehydrogenase, irreversible
   2 Ferricytochrome c + L-lactate => 2 Ferrocytochrome C + 2 H+ + Pyruvate  (cytosol)
   Genes: SCU_RS04680 or SCU_RS05605

18. L-Lactate dehydrogenase (ubiquinone), EC 1.1.2.3
   L-lactate + Ubiquinone-8 => Pyruvate + Ubiquinol-8  (cytosol)
   Genes: SCU_RS04680 or SCU_RS05605

19. L-Lactate dehydrogenase (menaquinone), EC 1.1.2.3
   L-lactate + Menaquinone 8 => Menaquinol 8 + Pyruvate  (cytosol)
   Genes: SCU_RS04680 or SCU_RS05605

20. Malic Enzyme (NADP), EC 1.1.1.40
   L-malate + NADP+ => CO2 + NADPH + Pyruvate  (cytosol)
   Genes: SCU_RS09375

Genes: SCU_RS06855, SCU_RS11070, SCU_RS15585, SCU_RS15580, SCU_RS12845, SCU_RS11115, SCU_RS12305, SCU_RS04395, SCU_RS10120, SCU_RS10130, SCU_RS10125, SCU_RS08295, SCU_RS13935, SCU_RS04675, SCU_RS09050, SCU_RS04680, SCU_RS05605, SCU_RS09375, SCU_RS07050, SCU_RS11015, SCU_RS11010, SCU_RS14350, SCU_RS13130, SCU_RS07130

Subsystem: Pyruvate metabolism